EMBL GEMs Vibrio fluvialis ATCC 33809: Aromatic Acid Breakdown
Organism: Vibrio fluvialis ATCC 33809
3 reactions and 6 genes.
The model file names no subsystems; reactions are grouped by the subsystem or pathway that their identifiers have in BiGG, VMH, KEGG or MetaCyc, so a group may be only a fragment of its pathway.

1. HPA permease (3HOXPACt2pp)
   H+ [periplasm] + 3 Hydroxyphenylacetic acid [periplasm] -> H+ [cytosol] + 3 Hydroxyphenylacetic acid [cytosol]
   Genes: AL536_RS29355

2. HPA monooxygenase (3HPAOX), EC 1.14.14.9
   H+ + NADH + O2 + 3 Hydroxyphenylacetic acid -> H2O + NAD+ + 3-4-Dihydroxyphenylacetate  (cytosol)
   Genes: thiM and thiD

3. Phenylacetic acid transport via outer membrane porin (PACt1)
   Phenylacetic acid [extracellular space] <-> Phenylacetic acid [periplasm]
   Genes: AL536_RS23120 or AL536_RS29695 or AL536_RS31220